Bile acid metabolism in Bacteroides thetaiotaomicron
Subsystem of M_Bacteroides_thetaiotaomicron_VPI_5482 (IdunBurgos/SteadierCom-Case-Studies), a genome-scale metabolic model of Bacteroides thetaiotaomicron. It holds 3 reactions and 1 gene.
The model file names no subsystems; reactions are grouped by the subsystem or pathway that their identifiers have in BiGG, VMH, KEGG or MetaCyc, so a group may be only a fragment of its pathway.

reaction | equation | compartment | EC | gene rule | PMID
7AHSDH: 7-alpha-hydroxysteroid dehydrogenase | Cholate + NAD+ <-> 3alpha,12alpha-Dihydroxy-7-oxo-5beta-cholanate + H+ + NADH | cytoplasm | - | 226186.12.peg.1963 | -
7AHSDHepp: 7-alpha hydroxysteroid dehydrogenase, NAD+ dependent, cholate specific, periplasmatic | Cholate [periplasm] + NAD+ [cytoplasm] <-> 3alpha,12alpha-Dihydroxy-7-oxo-5beta-cholanate [periplasm] + H+ [cytoplasm] + NADH [cytoplasm] | several | - | - | -
CDCA7aHSDHepp: 7-alpha hydroxysteroid dehydrogenase, NAD+ dependent, chenodeoxycholate specific, periplasmatic | chenodeoxycholate [periplasm] + NAD+ [cytoplasm] <-> 7-Dehydrochenodeoxycholate [periplasm] + H+ [cytoplasm] + NADH [cytoplasm] | several | - | - | -